A KEGG organism pathway
Organism: Campylobacter jejuni subsp. jejuni S3 (Prokaryotes > Bacteria > Campylobacterota > Campylobacter)
Derived from the reference map by orthology, which does not show that the pathway is active here.

Reaction sequence 1
(1) Acetyl-[acyl-carrier protein] + Malonyl-[acyl-carrier protein] => Acetoacetyl-[acp]. Acetyl-[acyl-carrier protein] + Malonyl-[acyl-carrier protein] <=> Acetoacetyl-[acp] + CO2 + Acyl-carrier protein (R04355, EC 2.3.1.179). Catalysed by 3-oxoacyl-[acyl-carrier-protein] synthase II: fabF (CJS3_0432).
(2) Acetoacetyl-[acp] <=> (3R)-3-Hydroxybutanoyl-[acyl-carrier protein]. (3R)-3-Hydroxybutanoyl-[acyl-carrier protein] + NADP+ <=> Acetoacetyl-[acp] + NADPH + H+ (R04533, EC 1.1.1.100). Catalysed by 3-oxoacyl-[acyl-carrier protein] reductase: fabG (CJS3_0424).
(3) (3R)-3-Hydroxybutanoyl-[acyl-carrier protein] <=> But-2-enoyl-[acyl-carrier protein]. (3R)-3-Hydroxybutanoyl-[acyl-carrier protein] <=> But-2-enoyl-[acyl-carrier protein] + H2O (R04428, EC 4.2.1.59). Catalysed by 3-hydroxyacyl-[acyl-carrier-protein] dehydratase: fabZ (CJS3_0263).
(4) But-2-enoyl-[acyl-carrier protein] <=> Butyryl-[acp]. Butyryl-[acp] + NAD+ <=> But-2-enoyl-[acyl-carrier protein] + NADH + H+ (R04429, EC 1.3.1.9). Catalysed by enoyl-[acyl-carrier protein] reductase I: fabI (CJS3_1495). Alternatively: Butyryl-[acp] + NADP+ <=> But-2-enoyl-[acyl-carrier protein] + NADPH + H+ (R04430, EC 1.3.1.10). Catalysed by enoyl-[acyl-carrier protein] reductase I: fabI.
(5) Butyryl-[acp] + Malonyl-[acyl-carrier protein] => 3-Oxohexanoyl-[acp]. Butyryl-[acp] + Malonyl-[acyl-carrier protein] <=> 3-Oxohexanoyl-[acp] + CO2 + Acyl-carrier protein (R04952, EC 2.3.1.179). Catalysed by 3-oxoacyl-[acyl-carrier-protein] synthase II: fabF.
(6) 3-Oxohexanoyl-[acp] <=> (3R)-3-Hydroxyhexanoyl-[acyl-carrier protein]. (3R)-3-Hydroxyhexanoyl-[acyl-carrier protein] + NADP+ <=> 3-Oxohexanoyl-[acp] + NADPH + H+ (R04953, EC 1.1.1.100). Catalysed by 3-oxoacyl-[acyl-carrier protein] reductase: fabG.
(7) (3R)-3-Hydroxyhexanoyl-[acyl-carrier protein] <=> trans-Hex-2-enoyl-[acp]. (3R)-3-Hydroxyhexanoyl-[acyl-carrier protein] <=> trans-Hex-2-enoyl-[acp] + H2O (R04954, EC 4.2.1.59). Catalysed by 3-hydroxyacyl-[acyl-carrier-protein] dehydratase: fabZ.
(8) trans-Hex-2-enoyl-[acp] <=> Hexanoyl-[acp]. Hexanoyl-[acp] + NAD+ <=> trans-Hex-2-enoyl-[acp] + NADH + H+ (R04955, EC 1.3.1.9). Catalysed by enoyl-[acyl-carrier protein] reductase I: fabI. Alternatively: Hexanoyl-[acp] + NADP+ <=> trans-Hex-2-enoyl-[acp] + NADPH + H+ (R04956, EC 1.3.1.10). Catalysed by enoyl-[acyl-carrier protein] reductase I: fabI.
(9) Hexanoyl-[acp] + Malonyl-[acyl-carrier protein] => 3-Oxooctanoyl-[acp]. Hexanoyl-[acp] + Malonyl-[acyl-carrier protein] <=> 3-Oxooctanoyl-[acp] + CO2 + Acyl-carrier protein (R04957, EC 2.3.1.179). Catalysed by 3-oxoacyl-[acyl-carrier-protein] synthase II: fabF.
(10) 3-Oxooctanoyl-[acp] <=> (3R)-3-Hydroxyoctanoyl-[acyl-carrier protein]. (3R)-3-Hydroxyoctanoyl-[acyl-carrier protein] + NADP+ <=> 3-Oxooctanoyl-[acp] + NADPH + H+ (R04536, EC 1.1.1.100). Catalysed by 3-oxoacyl-[acyl-carrier protein] reductase: fabG.
(11) (3R)-3-Hydroxyoctanoyl-[acyl-carrier protein] <=> trans-Oct-2-enoyl-[acp]. (3R)-3-Hydroxyoctanoyl-[acyl-carrier protein] <=> trans-Oct-2-enoyl-[acp] + H2O (R04537, EC 4.2.1.59). Catalysed by 3-hydroxyacyl-[acyl-carrier-protein] dehydratase: fabZ.
(12) trans-Oct-2-enoyl-[acp] <=> Octanoyl-[acp]. Octanoyl-[acp] + NAD+ <=> trans-Oct-2-enoyl-[acp] + NADH + H+ (R04958, EC 1.3.1.9). Catalysed by enoyl-[acyl-carrier protein] reductase I: fabI. Alternatively: Octanoyl-[acp] + NADP+ <=> trans-Oct-2-enoyl-[acp] + NADPH + H+ (R04959, EC 1.3.1.10). Catalysed by enoyl-[acyl-carrier protein] reductase I: fabI.
(13) Octanoyl-[acp] + Malonyl-[acyl-carrier protein] => 3-Oxodecanoyl-[acp]. Octanoyl-[acp] + Malonyl-[acyl-carrier protein] <=> 3-Oxodecanoyl-[acp] + CO2 + Acyl-carrier protein (R04960, EC 2.3.1.179). Catalysed by 3-oxoacyl-[acyl-carrier-protein] synthase II: fabF.
(14) 3-Oxodecanoyl-[acp] <=> (3R)-3-Hydroxydecanoyl-[acyl-carrier protein]. (3R)-3-Hydroxydecanoyl-[acyl-carrier protein] + NADP+ <=> 3-Oxodecanoyl-[acp] + NADPH (R04534, EC 1.1.1.100). Catalysed by 3-oxoacyl-[acyl-carrier protein] reductase: fabG.
(15) (3R)-3-Hydroxydecanoyl-[acyl-carrier protein] <=> trans-Dec-2-enoyl-[acp]. (3R)-3-Hydroxydecanoyl-[acyl-carrier protein] <=> trans-Dec-2-enoyl-[acp] + H2O (R04535, EC 4.2.1.59). Catalysed by 3-hydroxyacyl-[acyl-carrier-protein] dehydratase: fabZ.
(16) trans-Dec-2-enoyl-[acp] <=> Decanoyl-[acp]. Decanoyl-[acp] + NAD+ <=> trans-Dec-2-enoyl-[acp] + NADH + H+ (R04961, EC 1.3.1.9). Catalysed by enoyl-[acyl-carrier protein] reductase I: fabI. Alternatively: Decanoyl-[acp] + NADP+ <=> trans-Dec-2-enoyl-[acp] + NADPH + H+ (R04962, EC 1.3.1.10). Catalysed by enoyl-[acyl-carrier protein] reductase I: fabI.
(17) Decanoyl-[acp] + Malonyl-[acyl-carrier protein] => 3-Oxododecanoyl-[acp]. Decanoyl-[acp] + Malonyl-[acyl-carrier protein] <=> 3-Oxododecanoyl-[acp] + CO2 + Acyl-carrier protein (R04963, EC 2.3.1.179). Catalysed by 3-oxoacyl-[acyl-carrier-protein] synthase II: fabF.
(18) 3-Oxododecanoyl-[acp] <=> (3R)-3-Hydroxydodecanoyl-[acyl-carrier protein]. (3R)-3-Hydroxydodecanoyl-[acyl-carrier protein] + NADP+ <=> 3-Oxododecanoyl-[acp] + NADPH + H+ (R04964, EC 1.1.1.100). Catalysed by 3-oxoacyl-[acyl-carrier protein] reductase: fabG.
(19) (3R)-3-Hydroxydodecanoyl-[acyl-carrier protein] <=> trans-Dodec-2-enoyl-[acp]. (3R)-3-Hydroxydodecanoyl-[acyl-carrier protein] <=> trans-Dodec-2-enoyl-[acp] + H2O (R04965, EC 4.2.1.59). Catalysed by 3-hydroxyacyl-[acyl-carrier-protein] dehydratase: fabZ.
(20) trans-Dodec-2-enoyl-[acp] <=> Dodecanoyl-[acyl-carrier protein]. Dodecanoyl-[acyl-carrier protein] + NAD+ <=> trans-Dodec-2-enoyl-[acp] + NADH + H+ (R04724, EC 1.3.1.9). Catalysed by enoyl-[acyl-carrier protein] reductase I: fabI. Alternatively: Dodecanoyl-[acyl-carrier protein] + NADP+ <=> trans-Dodec-2-enoyl-[acp] + NADPH + H+ (R04725, EC 1.3.1.10). Catalysed by enoyl-[acyl-carrier protein] reductase I: fabI.
(21) Dodecanoyl-[acyl-carrier protein] + Malonyl-[acyl-carrier protein] => 3-Oxotetradecanoyl-[acp]. Dodecanoyl-[acyl-carrier protein] + Malonyl-[acyl-carrier protein] <=> 3-Oxotetradecanoyl-[acp] + CO2 + Acyl-carrier protein (R04726, EC 2.3.1.179). Catalysed by 3-oxoacyl-[acyl-carrier-protein] synthase II: fabF.
(22) 3-Oxotetradecanoyl-[acp] <=> (3R)-3-Hydroxytetradecanoyl-[acyl-carrier protein]. (3R)-3-Hydroxytetradecanoyl-[acyl-carrier protein] + NADP+ <=> 3-Oxotetradecanoyl-[acp] + NADPH + H+ (R04566, EC 1.1.1.100). Catalysed by 3-oxoacyl-[acyl-carrier protein] reductase: fabG.
(23) (3R)-3-Hydroxytetradecanoyl-[acyl-carrier protein] <=> trans-Tetradec-2-enoyl-[acp]. (3R)-3-Hydroxytetradecanoyl-[acyl-carrier protein] <=> trans-Tetradec-2-enoyl-[acp] + H2O (R04568, EC 4.2.1.59). Catalysed by 3-hydroxyacyl-[acyl-carrier-protein] dehydratase: fabZ.
(24) trans-Tetradec-2-enoyl-[acp] <=> Tetradecanoyl-[acp]. Tetradecanoyl-[acp] + NAD+ <=> trans-Tetradec-2-enoyl-[acp] + NADH + H+ (R04966, EC 1.3.1.9). Catalysed by enoyl-[acyl-carrier protein] reductase I: fabI. Alternatively: Tetradecanoyl-[acp] + NADP+ <=> trans-Tetradec-2-enoyl-[acp] + NADPH + H+ (R04967, EC 1.3.1.10). Catalysed by enoyl-[acyl-carrier protein] reductase I: fabI.
(25) Tetradecanoyl-[acp] + Malonyl-[acyl-carrier protein] => 3-Oxohexadecanoyl-[acp]. Tetradecanoyl-[acp] + Malonyl-[acyl-carrier protein] <=> 3-Oxohexadecanoyl-[acp] + CO2 + Acyl-carrier protein (R04968, EC 2.3.1.179). Catalysed by 3-oxoacyl-[acyl-carrier-protein] synthase II: fabF.
(26) 3-Oxohexadecanoyl-[acp] <=> (3R)-3-Hydroxypalmitoyl-[acyl-carrier protein]. (3R)-3-Hydroxypalmitoyl-[acyl-carrier protein] + NADP+ <=> 3-Oxohexadecanoyl-[acp] + NADPH + H+ (R04543, EC 1.1.1.100). Catalysed by 3-oxoacyl-[acyl-carrier protein] reductase: fabG.
(27) (3R)-3-Hydroxypalmitoyl-[acyl-carrier protein] <=> trans-Hexadec-2-enoyl-[acp]. (3R)-3-Hydroxypalmitoyl-[acyl-carrier protein] <=> trans-Hexadec-2-enoyl-[acp] + H2O (R04544, EC 4.2.1.59). Catalysed by 3-hydroxyacyl-[acyl-carrier-protein] dehydratase: fabZ.
(28) trans-Hexadec-2-enoyl-[acp] <=> Hexadecanoyl-[acp]. Hexadecanoyl-[acp] + NAD+ <=> trans-Hexadec-2-enoyl-[acp] + NADH + H+ (R04969, EC 1.3.1.9). Catalysed by enoyl-[acyl-carrier protein] reductase I: fabI. Alternatively: Hexadecanoyl-[acp] + NADP+ <=> trans-Hexadec-2-enoyl-[acp] + NADPH + H+ (R04970, EC 1.3.1.10). Catalysed by enoyl-[acyl-carrier protein] reductase I: fabI.

Reaction sequence 2 (genes listed for only part of it)
(1) Acetyl-CoA <=> Malonyl-CoA. ATP + Acetyl-CoA + HCO3- <=> ADP + Orthophosphate + Malonyl-CoA (R00742, EC 6.4.1.2). Catalysed by acetyl-CoA carboxylase, biotin carboxylase subunit: accC-2 (CJS3_1387); acetyl-CoA carboxylase carboxyl transferase subunit alpha: accA (CJS3_0433); acetyl-CoA carboxylase carboxyl transferase subunit beta: accD (CJS3_0126); acetyl-CoA carboxylase biotin carboxyl carrier protein: accB (CJS3_1388).
(2) Malonyl-CoA => Malonyl-[acyl-carrier protein]. Malonyl-CoA + Acyl-carrier protein <=> CoA + Malonyl-[acyl-carrier protein] (R01626, EC 2.3.1.39). Catalysed by [acyl-carrier-protein] S-malonyltransferase: fabD (CJS3_0115).
(3) From the substrate of step 1: Acetyl-CoA => Acetyl-[acyl-carrier protein]. Reaction R01624. No gene is listed for this step.
(4) Acetyl-[acyl-carrier protein] + Malonyl-[acyl-carrier protein] => Acetoacetyl-[acp]. Reaction R04355 (fabF), as in step 1 of reaction sequence 1.
* Alternative to steps 3-4: Acetyl-CoA + Malonyl-[acyl-carrier protein] => Acetoacetyl-[acp]. Acetyl-CoA + Malonyl-[acyl-carrier protein] <=> Acetoacetyl-[acp] + CoA + CO2 (R10707, EC 2.3.1.180). Catalysed by 3-oxoacyl-[acyl-carrier-protein] synthase III: fabH (CJS3_0314), CJS3_1398.

Further reactions
* Acyl-[acyl-carrier protein] + Malonyl-[acyl-carrier protein] => 3-Oxoacyl-[acyl-carrier protein]. Acyl-[acyl-carrier protein] + Malonyl-[acyl-carrier protein] <=> 3-Oxoacyl-[acyl-carrier protein] + CO2 + Acyl-carrier protein (R02768, EC 2.3.1.179). Catalysed by 3-oxoacyl-[acyl-carrier-protein] synthase II: fabF.
* 3-Oxoacyl-[acyl-carrier protein] <=> (3R)-3-Hydroxyacyl-[acyl-carrier protein]. (3R)-3-Hydroxyacyl-[acyl-carrier protein] + NADP+ <=> 3-Oxoacyl-[acyl-carrier protein] + NADPH + H+ (R02767, EC 1.1.1.100). Catalysed by 3-oxoacyl-[acyl-carrier protein] reductase: fabG.
* (3R)-3-Hydroxyacyl-[acyl-carrier protein] <=> trans-2,3-Dehydroacyl-[acyl-carrier protein]. (3R)-3-Hydroxyacyl-[acyl-carrier protein] <=> trans-2,3-Dehydroacyl-[acyl-carrier protein] + H2O (R10208, EC 4.2.1.59). Catalysed by 3-hydroxyacyl-[acyl-carrier-protein] dehydratase: fabZ.
* trans-2,3-Dehydroacyl-[acyl-carrier protein] <=> Acyl-[acyl-carrier protein]. Acyl-[acyl-carrier protein] + NAD+ <=> trans-2,3-Dehydroacyl-[acyl-carrier protein] + NADH + H+ (R01403, EC 1.3.1.9). Catalysed by enoyl-[acyl-carrier protein] reductase I: fabI.
* trans-2,3-Dehydroacyl-[acyl-carrier protein] <=> Acyl-[acyl-carrier protein]. Acyl-[acyl-carrier protein] + NADP+ <=> trans-2,3-Dehydroacyl-[acyl-carrier protein] + NADPH + H+ (R01404, EC 1.3.1.10). Catalysed by enoyl-[acyl-carrier protein] reductase I: fabI.
* Hexadecanoyl-[acp] + Malonyl-[acyl-carrier protein] => 3-Oxostearoyl-[acp]. Hexadecanoyl-[acp] + Malonyl-[acyl-carrier protein] <=> 3-Oxostearoyl-[acp] + Acyl-carrier protein + CO2 (R07762, EC 2.3.1.179). Catalysed by 3-oxoacyl-[acyl-carrier-protein] synthase II: fabF.
* 3-Oxostearoyl-[acp] <=> (3R)-3-Hydroxyoctadecanoyl-[acyl-carrier protein]. 3-Oxostearoyl-[acp] + NADPH + H+ <=> (3R)-3-Hydroxyoctadecanoyl-[acyl-carrier protein] + NADP+ (R07763, EC 1.1.1.100). Catalysed by 3-oxoacyl-[acyl-carrier protein] reductase: fabG.
* (3R)-3-Hydroxyoctadecanoyl-[acyl-carrier protein] <=> (2E)-Octadecenoyl-[acp]. (3R)-3-Hydroxyoctadecanoyl-[acyl-carrier protein] <=> (2E)-Octadecenoyl-[acp] + H2O (R07764, EC 2.3.1.-, 4.2.1.-). Catalysed by 3-hydroxyacyl-[acyl-carrier-protein] dehydratase: fabZ.
* (2E)-Octadecenoyl-[acp] <=> Octadecanoyl-[acyl-carrier protein]. (2E)-Octadecenoyl-[acp] + NADH + H+ <=> Octadecanoyl-[acyl-carrier protein] + NAD+ (R07765, EC 1.3.1.9). Catalysed by enoyl-[acyl-carrier protein] reductase I: fabI.

Other genes on the map
* acpP (CJS3_0431): Acyl carrier protein [K02078]
* CJS3_1399: Putative acyl carrier protein [K02078]

This pathway is Fatty acid biosynthesis - Campylobacter jejuni subsp. jejuni S3.
KEGG pathway cjs00061
Class: Metabolism > Lipid metabolism

Modules complete in this genome
* Fatty acid biosynthesis, initiation (M00082)
* Fatty acid biosynthesis, elongation (M00083)
